One subsystem of ecoli_k12_genome (kshitijtandon/fisabio-gapseq-workshop), a genome-scale metabolic model of an organism or community that the file does not name: 6 reactions and 6 genes.

reaction | equation | compartment | EC | gene rule | PMID
(R)-3-Hydroxytetradecanoly-[acyl-carrier-protein]:UDP-N-acetyl-glucosamine 3-O-(3-hydroxytetradecanoyl)transferase | UDP-N-acetylglucosamine + HMA -> UDP-3-O-(beta-hydroxymyristoyl)-N-acetylglucosamine + ACP | cytosol | 2.3.1.129 | NP_414723.1 | -
UDP-3-O-[(3R)-3-hydroxymyristoyl]-N-acetylglucosamine amidohydrolase | H2O + UDP-3-O-(beta-hydroxymyristoyl)-N-acetylglucosamine <-> Acetate + UDP-3-O-(beta-hydroxymyristoyl)-D-glucosamine | cytosol | 3.5.1.108 | NP_414638.1 | -
(3R)-3-hydroxymyristoyl-[acyl-carrier protein]:UDP-3-O-[(3R)-3-hydroxymyristoyl]-alpha-D-glucosamine N-acetyltransferase | UDP-3-O-(beta-hydroxymyristoyl)-D-glucosamine + HMA -> H+ + UDP-2,3-bis(3-hydroxytetradecanoyl)glucosamine + ACP | cytosol | 2.3.1.191 | NP_414721.1 | -
UDP-2,3-bis[(3R)-3-hydroxymyristoyl]-alpha-D-glucosamine 2,3-bis[(3R)-3-hydroxymyristoyl]-beta-D-glucosaminyl 1-phosphate phosphohydrolase | H2O + UDP-2,3-bis(3-hydroxytetradecanoyl)glucosamine -> 2 H+ + UMP + Lipid X | cytosol | 3.6.1.54 | NP_415057.1 | -
UDP-2,3-bis(3-hydroxytetradecanoyl)glucosamine:2,3-bis-(3-hydroxytetradecanoyl)-alpha-D-glucosaminyl-1-phosphate 2,3-bis(3-hydroxytetradecanoyl)-glucosaminyltransferase | UDP-2,3-bis(3-hydroxytetradecanoyl)glucosamine + Lipid X <-> UDP + Lipid A disaccharide | cytosol | 2.4.1.182 | NP_414724.1 | -
ATP:2,3,2',3'-tetrakis(3-hydroxytetradecanoyl)-D-glucosaminyl-beta-D-1,6-glucosaminyl-alpha-phosphate 4-O'-phosphotransferase | ATP + Lipid A disaccharide -> H+ + ADP + Lipid IV(A) | cytosol | 2.7.1.130 | NP_415435.1 | -

Subsystem: lipid IVA biosynthesis (Vibrio cholerae serogroup O1 El Tor)